Carbon metabolism - Neisseria lactamica
KEGG pathway nla01200
Organism: Neisseria lactamica (Prokaryotes > Bacteria > Betaproteobacteria > Neisseria)
Derived from the reference map by orthology, which does not show that the pathway is active here.
Class: Pathway map

Pentose phosphate pathway (Pentose phosphate cycle) (module M00004, complete in this genome):
(1) beta-D-Glucose 6-phosphate => D-Glucono-1,5-lactone 6-phosphate. beta-D-Glucose 6-phosphate + NADP+ <=> D-Glucono-1,5-lactone 6-phosphate + NADPH + H+ (R02736, EC 1.1.1.363, 1.1.1.49). Catalysed by glucose-6-phosphate 1-dehydrogenase: gdh (NLA_9260). Alternatively: beta-D-Glucose 6-phosphate + NAD+ <=> D-Glucono-1,5-lactone 6-phosphate + NADH + H+ (R10907, EC 1.1.1.363). Catalysed by glucose-6-phosphate 1-dehydrogenase: gdh.
(2) D-Glucono-1,5-lactone 6-phosphate => 6-Phospho-D-gluconate. D-Glucono-1,5-lactone 6-phosphate + H2O <=> 6-Phospho-D-gluconate (R02035, EC 3.1.1.31). Catalysed by 6-phosphogluconolactonase: pgl (NLA_9270).
(3) 6-Phospho-D-gluconate => D-Ribulose 5-phosphate. 6-Phospho-D-gluconate + NADP+ <=> D-Ribulose 5-phosphate + CO2 + NADPH + H+ (R01528, EC 1.1.1.44). Catalysed by 6-phosphogluconate dehydrogenase: gnd (NLA_20670). Alternatively: 6-Phospho-D-gluconate + NAD+ <=> D-Ribulose 5-phosphate + CO2 + NADH + H+ (R10221, EC 1.1.1.343). Catalysed by 6-phosphogluconate dehydrogenase: gnd.
(4) D-Ribulose 5-phosphate <=> D-Xylulose 5-phosphate (R01529, EC 5.1.3.1). Catalysed by ribulose-phosphate 3-epimerase: rpe (NLA_10500).
(5) From the product of step 3: D-Ribulose 5-phosphate <=> D-Ribose 5-phosphate. D-Ribose 5-phosphate <=> D-Ribulose 5-phosphate (R01056, EC 5.3.1.6). Catalysed by ribose 5-phosphate isomerase A: rpiA (NLA_7680).
(6) D-Ribose 5-phosphate + D-Xylulose 5-phosphate <=> Sedoheptulose 7-phosphate + D-Glyceraldehyde 3-phosphate. Sedoheptulose 7-phosphate + D-Glyceraldehyde 3-phosphate <=> D-Ribose 5-phosphate + D-Xylulose 5-phosphate (R01641, EC 2.2.1.1). Catalysed by transketolase: tkt (NLA_8710).
(7) Sedoheptulose 7-phosphate + D-Glyceraldehyde 3-phosphate <=> D-Erythrose 4-phosphate + D-Fructose 6-phosphate (R08575, EC 2.2.1.2). Catalysed by transaldolase: tal (NLA_4120).
(8) D-Erythrose 4-phosphate + D-Xylulose 5-phosphate <=> D-Fructose 6-phosphate + D-Glyceraldehyde 3-phosphate. D-Fructose 6-phosphate + D-Glyceraldehyde 3-phosphate <=> D-Erythrose 4-phosphate + D-Xylulose 5-phosphate (R01067, EC 2.2.1.1). Catalysed by transketolase: tkt.
(9) D-Fructose 6-phosphate <=> alpha-D-Glucose 6-phosphate. alpha-D-Glucose 6-phosphate <=> D-Fructose 6-phosphate (R13199, EC 5.3.1.9). Catalysed by glucose-6-phosphate isomerase: pgi2 (NLA_3910), pgi1 (NLA_9300).
(10) alpha-D-Glucose 6-phosphate <=> beta-D-Glucose 6-phosphate (R02739, EC 5.3.1.9). Catalysed by glucose-6-phosphate isomerase: pgi2, pgi1.

Citrate cycle (TCA cycle, Krebs cycle) (module M00009, complete in this genome):
(1) Acetyl-CoA + Oxaloacetate <=> Citrate. Citrate + CoA <=> Acetyl-CoA + H2O + Oxaloacetate (R00351, EC 2.3.3.1). Catalysed by citrate synthase: gltA (NLA_13070).
(2) Citrate => Isocitrate. Citrate <=> cis-Aconitate + H2O (R01325, EC 4.2.1.3). Catalysed by aconitate hydratase 2 / 2-methylisocitrate dehydratase: acnB (NLA_7110). Then: Isocitrate <=> cis-Aconitate + H2O (R01900, EC 4.2.1.3). Catalysed by aconitate hydratase 2 / 2-methylisocitrate dehydratase: acnB. Alternatively: Citrate <=> Isocitrate (R01324, EC 4.2.1.3). Catalysed by aconitate hydratase 2 / 2-methylisocitrate dehydratase: acnB.
(3) Isocitrate => 2-Oxoglutarate. Isocitrate + NADP+ <=> Oxalosuccinate + NADPH + H+ (R01899, EC 1.1.1.42). Catalysed by isocitrate dehydrogenase: icd (NLA_13420). Then: Oxalosuccinate <=> 2-Oxoglutarate + CO2 (R00268, EC 1.1.1.42). Catalysed by isocitrate dehydrogenase: icd. Alternatively: Isocitrate + NADP+ <=> 2-Oxoglutarate + CO2 + NADPH + H+ (R00267, EC 1.1.1.42). Catalysed by isocitrate dehydrogenase: icd.
(4) 2-Oxoglutarate + Enzyme N6-(lipoyl)lysine => [Dihydrolipoyllysine-residue succinyltransferase] S-succinyldihydrolipoyllysine. 2-Oxoglutarate + Thiamin diphosphate <=> 3-Carboxy-1-hydroxypropyl-ThPP + CO2 (R00621, EC 1.2.4.2). Catalysed by 2-oxoglutarate dehydrogenase E1 component: sucA (NLA_13060). Then: 3-Carboxy-1-hydroxypropyl-ThPP + Enzyme N6-(lipoyl)lysine <=> [Dihydrolipoyllysine-residue succinyltransferase] S-succinyldihydrolipoyllysine + Thiamin diphosphate (R03316, EC 1.2.4.2). Catalysed by 2-oxoglutarate dehydrogenase E1 component: sucA. Alternatively: 2-Oxoglutarate + Enzyme N6-(lipoyl)lysine <=> [Dihydrolipoyllysine-residue succinyltransferase] S-succinyldihydrolipoyllysine + CO2 (R01700, EC 1.2.4.2). Catalysed by 2-oxoglutarate dehydrogenase E1 component: sucA.
(5) [Dihydrolipoyllysine-residue succinyltransferase] S-succinyldihydrolipoyllysine => Succinyl-CoA + Enzyme N6-(dihydrolipoyl)lysine. Succinyl-CoA + Enzyme N6-(dihydrolipoyl)lysine <=> CoA + [Dihydrolipoyllysine-residue succinyltransferase] S-succinyldihydrolipoyllysine (R02570, EC 2.3.1.61). Catalysed by 2-oxoglutarate dehydrogenase E2 component (dihydrolipoamide succinyltransferase): sucB (NLA_13050).
(6) Enzyme N6-(dihydrolipoyl)lysine => Enzyme N6-(lipoyl)lysine. Enzyme N6-(dihydrolipoyl)lysine + NAD+ <=> Enzyme N6-(lipoyl)lysine + NADH + H+ (R07618, EC 1.8.1.4). Catalysed by dihydrolipoyl dehydrogenase: lpdA (NLA_11770), lpdA3 (NLA_13040), lpdA2 (NLA_13130).
(7) Succinyl-CoA <=> Succinate. ATP + Succinate + CoA <=> ADP + Orthophosphate + Succinyl-CoA (R00405, EC 6.2.1.5). Catalysed by succinyl-CoA synthetase alpha subunit: sucD (NLA_13010); succinyl-CoA synthetase beta subunit: sucC (NLA_13020).
(8) Succinate <=> Fumarate. Quinone + Succinate <=> Hydroquinone + Fumarate (R02164, EC 1.3.5.1). Catalysed by succinate dehydrogenase flavoprotein subunit: sdhA (NLA_13100); succinate dehydrogenase iron-sulfur subunit: sdhB (NLA_13090); succinate dehydrogenase cytochrome b subunit: sdhC (NLA_13120); succinate dehydrogenase membrane anchor subunit: sdhD (NLA_13110).
(9) Fumarate <=> (S)-Malate. (S)-Malate <=> Fumarate + H2O (R01082, EC 4.2.1.2). Catalysed by fumarate hydratase, class I: fumA (NLA_6590); fumarate hydratase, class II: fumC (NLA_8680).
(10) (S)-Malate => Oxaloacetate. (S)-Malate + Quinone <=> Oxaloacetate + Hydroquinone (R00361, EC 1.1.5.4). Catalysed by malate dehydrogenase (quinone): mqo (NLA_2270).

Glycolysis, core module involving three-carbon compounds (module M00002, complete in this genome):
(1) Glycerone phosphate <=> D-Glyceraldehyde 3-phosphate. D-Glyceraldehyde 3-phosphate <=> Glycerone phosphate (R01015, EC 5.3.1.1). Catalysed by triosephosphate isomerase (TIM): tpi (NLA_18260).
(2) D-Glyceraldehyde 3-phosphate <=> 3-Phospho-D-glyceroyl phosphate. D-Glyceraldehyde 3-phosphate + Orthophosphate + NAD+ <=> 3-Phospho-D-glyceroyl phosphate + NADH + H+ (R01061, EC 1.2.1.12). Catalysed by glyceraldehyde 3-phosphate dehydrogenase (phosphorylating): gapA (NLA_1650), gpdhC (NLA_20510).
(3) 3-Phospho-D-glyceroyl phosphate <=> 3-Phospho-D-glycerate. ATP + 3-Phospho-D-glycerate <=> ADP + 3-Phospho-D-glyceroyl phosphate (R01512, EC 2.7.2.3). Catalysed by phosphoglycerate kinase: pgk (NLA_20620).
(4) 3-Phospho-D-glycerate <=> 2-Phospho-D-glycerate. 2-Phospho-D-glycerate <=> 3-Phospho-D-glycerate (R01518, EC 5.4.2.11). Catalysed by 2,3-bisphosphoglycerate-dependent phosphoglycerate mutase: gpm (NLA_6840).
(5) 2-Phospho-D-glycerate <=> Phosphoenolpyruvate. 2-Phospho-D-glycerate <=> Phosphoenolpyruvate + H2O (R00658, EC 4.2.1.11). Catalysed by enolase 1/2/3: eno (NLA_11220).
(6) Phosphoenolpyruvate => Pyruvate. ATP + Pyruvate <=> ADP + Phosphoenolpyruvate (R00200, EC 2.7.1.40). Catalysed by pyruvate kinase: pykA (NLA_0420).

Entner-Doudoroff pathway, glucose-6P => glyceraldehyde-3P + pyruvate (module M00008, complete in this genome):
(1) beta-D-Glucose 6-phosphate => D-Glucono-1,5-lactone 6-phosphate. Reaction R02736 (gdh), as in step 1 of module M00004.
(2) D-Glucono-1,5-lactone 6-phosphate => 6-Phospho-D-gluconate. Reaction R02035 (pgl), as in step 2 of module M00004.
(3) 6-Phospho-D-gluconate => 2-Dehydro-3-deoxy-6-phospho-D-gluconate. 6-Phospho-D-gluconate <=> 2-Dehydro-3-deoxy-6-phospho-D-gluconate + H2O (R02036, EC 4.2.1.12). Catalysed by phosphogluconate dehydratase: edd (NLA_9250).
(4) 2-Dehydro-3-deoxy-6-phospho-D-gluconate <=> D-Glyceraldehyde 3-phosphate + Pyruvate (R05605, EC 4.1.2.14). Catalysed by 2-dehydro-3-deoxyphosphogluconate aldolase / (4S)-4-hydroxy-2-oxoglutarate aldolase: eda (NLA_9240).

Glycine cleavage system (module M00621, complete in this genome):
(1) Glycine + Lipoylprotein <=> [Protein]-S8-aminomethyldihydrolipoyllysine + CO2 (R03425, EC 1.4.4.2). Catalysed by glycine cleavage system P protein (glycine dehydrogenase): gcvP (NLA_6060).
(2) [Protein]-S8-aminomethyldihydrolipoyllysine + Tetrahydrofolate <=> Dihydrolipoylprotein + 5,10-Methylenetetrahydrofolate + Ammonia (R04125, EC 2.1.2.10). Catalysed by glycine cleavage system T protein (aminomethyltransferase): gcvT (NLA_16600).
(3) Dihydrolipoylprotein => Lipoylprotein. Dihydrolipoylprotein + NAD+ <=> Lipoylprotein + NADH + H+ (R03815, EC 1.8.1.4). Catalysed by dihydrolipoyl dehydrogenase: lpdA, lpdA3, lpdA2.
(4) From the substrate of step 2: Glycine + Tetrahydrofolate => Ammonia + 5,10-Methylenetetrahydrofolate. Glycine + Tetrahydrofolate + NAD+ <=> 5,10-Methylenetetrahydrofolate + Ammonia + CO2 + NADH + H+ (R01221, EC 1.4.1.27). Catalysed by glycine cleavage system P protein (glycine dehydrogenase): gcvP; dihydrolipoyl dehydrogenase: lpdA, lpdA3, lpdA2; glycine cleavage system T protein (aminomethyltransferase): gcvT; glycine cleavage system H protein: gcvH (NLA_16590).

Cysteine biosynthesis, serine => cysteine (module M00021, complete in this genome):
(1) L-Serine => O-Acetyl-L-serine. L-Serine + Acetyl-CoA <=> O-Acetyl-L-serine + CoA (R00586, EC 2.3.1.30). Catalysed by serine O-acetyltransferase: cysE (NLA_16740).
(2) O-Acetyl-L-serine + Hydrogen sulfide => L-Cysteine. O-Acetyl-L-serine + Hydrogen sulfide <=> L-Cysteine + Acetate (R00897, EC 2.5.1.47). Catalysed by cysteine synthase: cysK (NLA_14670).

Phosphate acetyltransferase-acetate kinase pathway, acetyl-CoA => acetate (module M00579, complete in this genome):
(1) Acetyl-CoA <=> Acetyl phosphate. Acetyl-CoA + Orthophosphate <=> CoA + Acetyl phosphate (R00230, EC 2.3.1.8). Catalysed by phosphate acetyltransferase: NLA_16000.
(2) Acetyl phosphate <=> Acetate. ATP + Acetate <=> ADP + Acetyl phosphate (R00315, EC 2.7.2.1). Catalysed by acetate kinase: ackA1 (NLA_7610).

Reductive pentose phosphate cycle (Calvin cycle) (module M00165, partly present):
(1) CO2 + D-Ribulose 1,5-bisphosphate => 3-Phospho-D-glycerate. Reaction R00024. No gene is listed for this step.
(2) 3-Phospho-D-glycerate <=> 3-Phospho-D-glyceroyl phosphate. Reaction R01512 (pgk), as in step 3 of module M00002.
(3) 3-Phospho-D-glyceroyl phosphate <=> D-Glyceraldehyde 3-phosphate. Reaction R01061 (gapA, gpdhC), as in step 2 of module M00002.
(4) D-Glyceraldehyde 3-phosphate <=> Glycerone phosphate. Reaction R01015 (tpi), as in step 1 of module M00002.
(5) D-Glyceraldehyde 3-phosphate + Glycerone phosphate <=> D-Fructose 1,6-bisphosphate. D-Fructose 1,6-bisphosphate <=> Glycerone phosphate + D-Glyceraldehyde 3-phosphate (R01068, EC 4.1.2.13). Catalysed by fructose-bisphosphate aldolase, class II: fba (NLA_18140).
(6) D-Fructose 1,6-bisphosphate => D-Fructose 6-phosphate. D-Fructose 1,6-bisphosphate + H2O <=> D-Fructose 6-phosphate + Orthophosphate (R00762, EC 3.1.3.11). Catalysed by fructose-1,6-bisphosphatase I: fbp (NLA_9450).
(7) D-Fructose 6-phosphate + D-Glyceraldehyde 3-phosphate <=> D-Erythrose 4-phosphate + D-Xylulose 5-phosphate. Reaction R01067 (tkt), as in step 8 of module M00004.
(8) D-Erythrose 4-phosphate + Glycerone phosphate => Sedoheptulose 1,7-bisphosphate. Sedoheptulose 1,7-bisphosphate <=> Glycerone phosphate + D-Erythrose 4-phosphate (R01829, EC 4.1.2.13). Catalysed by fructose-bisphosphate aldolase, class II: fba.
(9) From the product of step 7: D-Erythrose 4-phosphate + D-Fructose 6-phosphate <=> Sedoheptulose 7-phosphate + D-Glyceraldehyde 3-phosphate. Reaction R08575 (tal), as in step 7 of module M00004.
(10) From the product of step 8: Sedoheptulose 1,7-bisphosphate => Sedoheptulose 7-phosphate. Reaction R01845. No gene is listed for this step.
(11) Sedoheptulose 7-phosphate + D-Glyceraldehyde 3-phosphate <=> D-Ribose 5-phosphate + D-Xylulose 5-phosphate. Reaction R01641 (tkt), as in step 6 of module M00004.
(12) D-Ribose 5-phosphate <=> D-Ribulose 5-phosphate. Reaction R01056 (rpiA), as in step 5 of module M00004.
(13) From the product of step 11: D-Xylulose 5-phosphate <=> D-Ribulose 5-phosphate. Reaction R01529 (rpe), as in step 4 of module M00004.
(14) D-Ribulose 5-phosphate => D-Ribulose 1,5-bisphosphate. Reaction R01523. No gene is listed for this step.

Serine biosynthesis, glycerate-3P => serine (module M00020, partly present):
(1) 3-Phospho-D-glycerate => 3-Phosphonooxypyruvate. Reaction R01513. No gene is listed for this step.
(2) 3-Phosphonooxypyruvate => O-Phospho-L-serine. O-Phospho-L-serine + 2-Oxoglutarate <=> 3-Phosphonooxypyruvate + L-Glutamate (R04173, EC 2.6.1.52). Catalysed by phosphoserine aminotransferase: serC (NLA_6450).
(3) O-Phospho-L-serine => L-Serine. O-Phospho-L-serine + H2O <=> L-Serine + Orthophosphate (R00582, EC 3.1.3.3). Catalysed by phosphoserine phosphatase: serB (NLA_5160).

C4-dicarboxylic acid cycle, NADP - malic enzyme type (module M00172, partly present):
(1) Phosphoenolpyruvate => Oxaloacetate. Orthophosphate + Oxaloacetate <=> H2O + Phosphoenolpyruvate + CO2 (R00345, EC 4.1.1.31). Catalysed by phosphoenolpyruvate carboxylase: ppc (NLA_2620).
(2) Oxaloacetate <=> (S)-Malate. Reaction R00343. No gene is listed for this step.
(3) (S)-Malate <=> Pyruvate + CO2. (S)-Malate + NADP+ <=> Pyruvate + CO2 + NADPH + H+ (R00216, EC 1.1.1.40). Catalysed by malate dehydrogenase (oxaloacetate-decarboxylating)(NADP+): maeA (NLA_15710).
(4) Pyruvate => Phosphoenolpyruvate. Reaction R00206. No gene is listed for this step.

Further reactions:
  Acetyl-CoA => Malonyl-CoA. ATP + Acetyl-CoA + HCO3- <=> ADP + Orthophosphate + Malonyl-CoA (R00742, EC 6.4.1.2). Catalysed by acetyl-CoA carboxylase, biotin carboxylase subunit: accC (NLA_18050); acetyl-CoA carboxylase carboxyl transferase subunit alpha: accA (NLA_9770); acetyl-CoA carboxylase carboxyl transferase subunit beta: accD (NLA_15630); acetyl-CoA carboxylase biotin carboxyl carrier protein: accB (NLA_18040).
  Pyruvate => Phosphoenolpyruvate. ATP + Pyruvate + H2O <=> AMP + Phosphoenolpyruvate + Orthophosphate (R00199, EC 2.7.9.2). Catalysed by pyruvate, water dikinase: ppsA (NLA_16160).
  alpha-D-Glucose => alpha-D-Glucose 6-phosphate. ATP + alpha-D-Glucose <=> ADP + alpha-D-Glucose 6-phosphate (R01786, EC 2.7.1.2). Catalysed by glucokinase: glk (NLA_9280).
  Hydrogen peroxide => Oxygen. 2 Hydrogen peroxide <=> Oxygen + 2 H2O (R00009, EC 1.11.1.6). Catalysed by catalase: katA (NLA_1790).
  Glycine => L-Serine. 5,10-Methylenetetrahydrofolate + Glycine + H2O <=> Tetrahydrofolate + L-Serine (R00945, EC 2.1.2.1). Catalysed by glycine hydroxymethyltransferase: glyA (NLA_9410).
  Hydroxypyruvate => D-Glycerate. D-Glycerate + NAD+ <=> Hydroxypyruvate + NADH + H+ (R01388, EC 1.1.1.29). Catalysed by glycerate dehydrogenase: NLA_0030.
  Formate + Tetrahydrofolate => 10-Formyltetrahydrofolate. Tetrahydrofolate + Formate + ATP <=> ADP + Orthophosphate + 10-Formyltetrahydrofolate (R00943, EC 6.3.4.3). Catalysed by formate--tetrahydrofolate ligase: fhs (NLA_17860).
  10-Formyltetrahydrofolate => 5,10-Methenyltetrahydrofolate. 5,10-Methenyltetrahydrofolate + H2O <=> 10-Formyltetrahydrofolate + H+ (R01655, EC 3.5.4.9). Catalysed by methylenetetrahydrofolate dehydrogenase (NADP+) / methenyltetrahydrofolate cyclohydrolase: folD (NLA_2450).
  5,10-Methenyltetrahydrofolate => 5,10-Methylenetetrahydrofolate. 5,10-Methylenetetrahydrofolate + NADP+ <=> 5,10-Methenyltetrahydrofolate + NADPH (R01220, EC 1.5.1.5). Catalysed by methylenetetrahydrofolate dehydrogenase (NADP+) / methenyltetrahydrofolate cyclohydrolase: folD.
  5,10-Methylenetetrahydrofolate => 5-Methyltetrahydrofolate. 5-Methyltetrahydrofolate + NAD+ <=> 5,10-Methylenetetrahydrofolate + NADH + H+ (R07168, EC 1.5.1.54). Catalysed by methylenetetrahydrofolate reductase (NADH): metF (NLA_13160).
  D-Ribose 5-phosphate <=> 5-Phospho-alpha-D-ribose 1-diphosphate. ATP + D-Ribose 5-phosphate <=> AMP + 5-Phospho-alpha-D-ribose 1-diphosphate (R01049, EC 2.7.6.1). Catalysed by ribose-phosphate pyrophosphokinase: prsA (NLA_13660).
  (Z)-But-2-ene-1,2,3-tricarboxylate <=> (2S,3R)-3-Hydroxybutane-1,2,3-tricarboxylate. (2S,3R)-3-Hydroxybutane-1,2,3-tricarboxylate <=> (Z)-But-2-ene-1,2,3-tricarboxylate + H2O (R04425, EC 4.2.1.99). Catalysed by aconitate hydratase 2 / 2-methylisocitrate dehydratase: acnB.
  Pyruvate => Acetyl-CoA. Pyruvate + CoA + NAD+ <=> Acetyl-CoA + CO2 + NADH + H+ (R00209, EC 1.2.1.104). Catalysed by pyruvate dehydrogenase E1 component: pdhC (NLA_11750); dihydrolipoyl dehydrogenase: lpdA, lpdA3, lpdA2; pyruvate dehydrogenase E2 component (dihydrolipoyllysine-residue acetyltransferase): aceF (NLA_11760).
  2-Oxoglutarate => Succinyl-CoA. 2-Oxoglutarate + CoA + NAD+ <=> Succinyl-CoA + CO2 + NADH + H+ (R08549, EC 1.2.1.105). Catalysed by 2-oxoglutarate dehydrogenase E1 component: sucA; dihydrolipoyl dehydrogenase: lpdA, lpdA3, lpdA2; 2-oxoglutarate dehydrogenase E2 component (dihydrolipoamide succinyltransferase): sucB.
  alpha-D-Glucose 6-phosphate <=> beta-D-Fructose 6-phosphate (R02740, EC 5.3.1.9). Catalysed by glucose-6-phosphate isomerase: pgi2, pgi1.
  L-Serine => Ammonia + Pyruvate. L-Serine <=> Pyruvate + Ammonia (R00220, EC 4.3.1.17, 4.3.1.19). Catalysed by L-serine dehydratase: sdaA (NLA_1730); threonine dehydratase: ilvA (NLA_13600).
  Formaldehyde => Formate. S-Formylglutathione + H2O <=> Formate + Glutathione (R00527, EC 3.1.2.12). Catalysed by S-formylglutathione hydrolase: esd (NLA_11400).
  Formaldehyde => Formate. S-(Hydroxymethyl)glutathione + NAD+ <=> S-Formylglutathione + NADH + H+ (R06983, EC 1.1.1.284). Catalysed by S-(hydroxymethyl)glutathione dehydrogenase / alcohol dehydrogenase: adhC (NLA_11390).

Modules complete in this genome:
  Cysteine biosynthesis, serine => cysteine (M00021)
  Citrate cycle, first carbon oxidation, oxaloacetate => 2-oxoglutarate (M00010)
  Citrate cycle, second carbon oxidation, 2-oxoglutarate => oxaloacetate (M00011)
  Glycolysis, core module involving three-carbon compounds (M00002)
  Pentose phosphate pathway (Pentose phosphate cycle) (M00004)
  PRPP biosynthesis, ribose-5P => PRPP (M00005)
  Pentose phosphate pathway, oxidative phase, glucose-6P => ribulose-5P (M00006)
  Pentose phosphate pathway, non-oxidative phase, fructose-6P => ribose-5P (M00007)
  Entner-Doudoroff pathway, glucose-6P => glyceraldehyde-3P + pyruvate (M00008)
  Citrate cycle (TCA cycle, Krebs cycle) (M00009)
  Glycine cleavage system (M00621)
  Phosphate acetyltransferase-acetate kinase pathway, acetyl-CoA => acetate (M00579)
  Pyruvate oxidation, pyruvate => acetyl-CoA (M00307)
